O-Antigen repeat unit biosynthesis - Streptomyces sp. 769
KEGG pathway stre00542
Organism: Streptomyces sp. 769 (Prokaryotes > Bacteria > Actinomycetota > Streptomyces)
Projected from a reference pathway through KEGG orthologs, so not all of it need apply to this organism.
Class: Metabolism > Glycan biosynthesis and metabolism

Genes
  GZL_03381: transferase [K02851; EC 2.7.8.33, 2.7.8.35]
